# Terpenoid backbone biosynthesis - Leptospira borgpetersenii JB197
KEGG pathway lbj00900
Organism: Leptospira borgpetersenii JB197 (Prokaryotes > Bacteria > Spirochaetota > Leptospira)
Genes are placed on KEGG's reference pathway by orthology. The organism may not use every step.
Class: Metabolism > Metabolism of terpenoids and polyketides

Terpenoids, also known as isoprenoids, are a large class of natural products consisting of isoprene (C5) units. There are two biosynthetic pathways, the mevalonate pathway and the non-mevalonate pathway or the MEP/DOXP pathway, for the terpenoid building blocks: isopentenyl diphosphate (IPP) and dimethylallyl diphosphate (DMAPP). The action of prenyltransferases then generates higher-order building blocks: geranyl diphosphate (GPP), farsenyl diphosphate (FPP), and geranylgeranyl diphosphate (GGPP), which are the precursors of monoterpenoids (C10), sesquiterpenoids (C15), and diterpenoids (C20), respectively. Condensation of these building blocks gives rise to the precursors of sterols (C30) and carotenoids (C40). The MEP/DOXP pathway is absent in higher animals and fungi, but in green plants the MEP/DOXP and mevalonate pathways co-exist in separate cellular compartments. The MEP/DOXP pathway, operating in the plastids, is responsible for the formation of essential oil monoterpenes and linalyl acetate, some sesquiterpenes, diterpenes, and carotenoids and phytol. The mevalonate pathway, operating in the cytosol, gives rise to triterpenes, sterols, and most sesquiterpenes.

[C5 isoprenoid biosynthesis, non-mevalonate pathway (module M00096, partly present)]
Step 1: D-Glyceraldehyde 3-phosphate + Pyruvate <=> 1-Deoxy-D-xylulose 5-phosphate. Pyruvate + D-Glyceraldehyde 3-phosphate <=> 1-Deoxy-D-xylulose 5-phosphate + CO2 (R05636, EC 2.2.1.7). Catalysed by 1-deoxy-D-xylulose-5-phosphate synthase: dxs (LBJ_0917).
Step 2: 1-Deoxy-D-xylulose 5-phosphate => 2-C-Methyl-D-erythritol 4-phosphate. 2-C-Methyl-D-erythritol 4-phosphate + NADP+ <=> 1-Deoxy-D-xylulose 5-phosphate + NADPH + H+ (R05688, EC 1.1.1.267). Catalysed by 1-deoxy-D-xylulose-5-phosphate reductoisomerase: dxr (LBJ_0910).
Step 3: 2-C-Methyl-D-erythritol 4-phosphate => 4-(Cytidine 5'-diphospho)-2-C-methyl-D-erythritol. 2-C-Methyl-D-erythritol 4-phosphate + CTP <=> 4-(Cytidine 5'-diphospho)-2-C-methyl-D-erythritol + Diphosphate (R05633, EC 2.7.7.60). Catalysed by 2-C-methyl-D-erythritol 4-phosphate cytidylyltransferase: ispD (LBJ_0280).
Step 4: 4-(Cytidine 5'-diphospho)-2-C-methyl-D-erythritol => 2-Phospho-4-(cytidine 5'-diphospho)-2-C-methyl-D-erythritol. 4-(Cytidine 5'-diphospho)-2-C-methyl-D-erythritol + ATP <=> 2-Phospho-4-(cytidine 5'-diphospho)-2-C-methyl-D-erythritol + ADP (R05634, EC 2.7.1.148). Catalysed by 4-diphosphocytidyl-2-C-methyl-D-erythritol kinase: ispE (LBJ_2584).
Step 5: 2-Phospho-4-(cytidine 5'-diphospho)-2-C-methyl-D-erythritol => 2-C-Methyl-D-erythritol 2,4-cyclodiphosphate. 2-Phospho-4-(cytidine 5'-diphospho)-2-C-methyl-D-erythritol <=> 2-C-Methyl-D-erythritol 2,4-cyclodiphosphate + CMP (R05637, EC 4.6.1.12). Catalysed by 2-C-methyl-D-erythritol 2,4-cyclodiphosphate synthase: ispF (LBJ_0323).
Step 6: 2-C-Methyl-D-erythritol 2,4-cyclodiphosphate => 1-Hydroxy-2-methyl-2-butenyl 4-diphosphate. 2-C-Methyl-D-erythritol 2,4-cyclodiphosphate + 2 Reduced ferredoxin <=> 1-Hydroxy-2-methyl-2-butenyl 4-diphosphate + H2O + 2 Oxidized ferredoxin (R08689, EC 1.17.7.1). Catalysed by (E)-4-hydroxy-3-methylbut-2-enyl-diphosphate synthase: gcpE (LBJ_0737). Alternatively: 1-Hydroxy-2-methyl-2-butenyl 4-diphosphate + H2O + Oxidized flavodoxin <=> 2-C-Methyl-D-erythritol 2,4-cyclodiphosphate + Reduced flavodoxin (R10859, EC 1.17.7.3). Catalysed by (E)-4-hydroxy-3-methylbut-2-enyl-diphosphate synthase: gcpE.
Step 7: 1-Hydroxy-2-methyl-2-butenyl 4-diphosphate => Isopentenyl diphosphate. 1-Hydroxy-2-methyl-2-butenyl 4-diphosphate + 2 Reduced ferredoxin + 2 H+ <=> Isopentenyl diphosphate + 2 Oxidized ferredoxin + H2O (R05884, EC 1.17.7.4). Catalysed by 4-hydroxy-3-methylbut-2-en-1-yl diphosphate reductase: lytB (LBJ_1807).
Step 8: Isopentenyl diphosphate <=> Dimethylallyl diphosphate. Reaction R01123. No gene is listed for this step.

[C10-C20 isoprenoid biosynthesis, bacteria (module M00364, partly present)]
Step 1: Dimethylallyl diphosphate + Isopentenyl diphosphate => Geranyl diphosphate. Dimethylallyl diphosphate + Isopentenyl diphosphate <=> Diphosphate + Geranyl diphosphate (R01658, EC 2.5.1.1). Catalysed by geranylgeranyl diphosphate synthase, type II: ispA-1 (LBJ_2397).
Step 2: Geranyl diphosphate + Isopentenyl diphosphate => trans,trans-Farnesyl diphosphate. Geranyl diphosphate + Isopentenyl diphosphate <=> Diphosphate + trans,trans-Farnesyl diphosphate (R02003, EC 2.5.1.10). Catalysed by geranylgeranyl diphosphate synthase, type II: ispA-1.
Step 3: trans,trans-Farnesyl diphosphate + Isopentenyl diphosphate => Geranylgeranyl diphosphate. trans,trans-Farnesyl diphosphate + Isopentenyl diphosphate <=> Diphosphate + Geranylgeranyl diphosphate (R02061, EC 2.5.1.29). Catalysed by geranylgeranyl diphosphate synthase, type II: ispA-1.

[Further reactions]
  Acetyl-CoA <=> Acetoacetyl-CoA. 2 Acetyl-CoA <=> CoA + Acetoacetyl-CoA (R00238, EC 2.3.1.9). Catalysed by acetyl-CoA C-acetyltransferase: paaJ-5 (LBJ_2901).
  trans-Anhydromevalonate 5-phosphate => Isopentenyl phosphate. trans-Anhydromevalonate 5-phosphate <=> Isopentenyl phosphate + CO2 (R12895, EC 4.1.1.126). Catalysed by flavin prenyltransferase: ubiX (LBJ_1291).
  1-Hydroxy-2-methyl-2-butenyl 4-diphosphate => Dimethylallyl diphosphate. Dimethylallyl diphosphate + 2 Oxidized ferredoxin + H2O <=> 1-Hydroxy-2-methyl-2-butenyl 4-diphosphate + 2 Reduced ferredoxin + 2 H+ (R08210, EC 1.17.7.4). Catalysed by 4-hydroxy-3-methylbut-2-en-1-yl diphosphate reductase: lytB.
  trans,trans-Farnesyl diphosphate => di-trans,poly-cis-Undecaprenyl diphosphate. trans,trans-Farnesyl diphosphate + 8 Isopentenyl diphosphate <=> di-trans,poly-cis-Undecaprenyl diphosphate + 8 Diphosphate (R06447, EC 2.5.1.31). Catalysed by undecaprenyl diphosphate synthase: uppS (LBJ_0908).
  trans,trans-Farnesyl diphosphate => all-trans-Octaprenyl diphosphate. trans,trans-Farnesyl diphosphate + 5 Isopentenyl diphosphate <=> all-trans-Octaprenyl diphosphate + 5 Diphosphate (R09248, EC 2.5.1.90). Catalysed by octaprenyl-diphosphate synthase: ispA-2 (LBJ_2613).

[Compounds on the reference map, across all species]
Pyruvate; Acetyl-CoA; D-Glyceraldehyde 3-phosphate; Isopentenyl diphosphate; Dimethylallyl diphosphate; Acetoacetyl-CoA; Geranyl diphosphate; Geranylgeranyl diphosphate; (S)-3-Hydroxy-3-methylglutaryl-CoA; (R)-Mevalonate; trans,trans-Farnesyl diphosphate; (R)-5-Phosphomevalonate; (2E,6E)-Farnesol; (R)-5-Diphosphomevalonate; all-trans-Hexaprenyl diphosphate; cis-1,4-Polyisoprene; 2-trans,6-trans-Farnesal; all-trans-Nonaprenyl diphosphate; all-trans-Octaprenyl diphosphate; all-trans-Heptaprenyl diphosphate; Protein C-terminal S-farnesyl-L-cysteine; di-trans,poly-cis-Undecaprenyl diphosphate; Protein C-terminal S-farnesyl-L-cysteine methyl ester; Phytyl diphosphate; ditrans,polycis-Polyprenyl diphosphate; Polyprenol; 2-C-Methyl-D-erythritol 4-phosphate; 4-(Cytidine 5'-diphospho)-2-C-methyl-D-erythritol; 2-Phospho-4-(cytidine 5'-diphospho)-2-C-methyl-D-erythritol; 1-Deoxy-D-xylulose 5-phosphate; 2-C-Methyl-D-erythritol 2,4-cyclodiphosphate; 1-Hydroxy-2-methyl-2-butenyl 4-diphosphate; Isoprene; 2-cis,6-trans-Farnesyl diphosphate; all-trans-Decaprenyl diphosphate; trans,octacis-Decaprenyl diphosphate; Farnesylcysteine; 2-cis,6-cis-Farnesyl diphosphate; tritrans,heptacis-Undecaprenyl diphosphate; trans,polycis-Polyprenyl diphosphate; S-Farnesyl protein; trans,trans-Farnesyl phosphate; Isopentenyl phosphate; (R)-Mevalonate 3-phosphate; (R)-Mevalonate 3,5-bisphosphate; trans-Anhydromevalonate 5-phosphate

[Related pathways]
  Glycolysis / Gluconeogenesis; Steroid biosynthesis; Ubiquinone and other terpenoid-quinone biosynthesis; Cysteine and methionine metabolism; Carotenoid biosynthesis
